Pathway: Exopolysaccharide biosynthesis - Cutibacterium acnes 6609
KEGG pathway pcn00543
Organism: Cutibacterium acnes 6609 (Prokaryotes > Bacteria > Actinomycetota > Cutibacterium)
Genes are placed on KEGG's reference pathway by orthology. The organism may not use every step.
Class: Metabolism > Glycan biosynthesis and metabolism

[Genes]
TIB1ST10_06405: glycosyltransferase, group 4 family protein [K02851; EC 2.7.8.33, 2.7.8.35]
TIB1ST10_09070: serine acetyltransferase [K00640; EC 2.3.1.30]
TIB1ST10_08720: succinoglycan biosynthesis protein ExoA [K16557; EC 2.4.-.-]
